One subsystem of AGORA2 Salmonella enterica subsp enterica serovar Kentucky str CVM29188, a genome-scale metabolic model of Salmonella enterica subsp enterica serovar Kentucky str CVM29188, version 2.01: 433 reactions (part 1 of 2).

- (S)-propane-1,2-diol [extracellular space] <=> (S)-propane-1,2-diol [periplasm]. (S)-propane-1,2-diol diffusion extracellular to periplasm, no gene assigned.
- (S)-propane-1,2-diol [periplasm] <=> (S)-propane-1,2-diol [cytosol]. S-Propane-1,2-diol facilitated transport, periplasmatic, no gene assigned.
- 1,5-Diaminopentane [extracellular space] <=> 1,5-Diaminopentane [periplasm]. 1,5-Diaminopentane diffusion extracellular to periplasm, no gene assigned.
- 1,5-Diaminopentane [cytosol] + H+ [periplasm] + L-lysine [periplasm] <=> 1,5-Diaminopentane [periplasm] + H+ [cytosol] + L-lysine [cytosol]. Lysine/Cadaverine antiporter, periplasmatic, no gene assigned.
- H+ [periplasm] + L-lysine [periplasm] <=> H+ [cytosol] + L-lysine [cytosol]. L-lysine reversible transport via proton symport, periplasmatic, no gene assigned.
- H+ [periplasm] + L-lysine [cytosol] => H+ [cytosol] + L-lysine [periplasm]. L-lysine transport out via proton antiport (cytoplasm to extracellular), periplasmatic, no gene assigned.
- L-lysine [extracellular space] <=> L-lysine [periplasm]. L-lysine diffusion extracellular to periplasm, no gene assigned.
- 1,5-Diaminopentane [cytosol] => 1,5-Diaminopentane [periplasm]. 1,5-Diaminopentane (cadaverine) export, periplasmatic, no gene assigned.
- 2-Dehydro-3-deoxy-D-gluconate [extracellular space] <=> 2-Dehydro-3-deoxy-D-gluconate [periplasm]. 2-Dehydro-3-deoxy-D-gluconate diffusion extracellular to periplasm, no gene assigned.
- 2-Dehydro-3-deoxy-D-gluconate [periplasm] + H+ [periplasm] <=> 2-Dehydro-3-deoxy-D-gluconate [cytosol] + H+ [cytosol]. 2-dehydro-3-deoxy-D-gluconate transport via proton symport, reversible, periplasmatic, no gene assigned.
- 2-Demethylmenaquinone 8 [extracellular space] <=> 2-Demethylmenaquinone 8 [periplasm]. 2-Demethylmenaquinone 8 diffusion extracellular to periplasm, no gene assigned.
- 2-Demethylmenaquinone 8 [periplasm] + ATP [cytosol] + H2O [cytosol] => 2-Demethylmenaquinone 8 [cytosol] + ADP [cytosol] + H+ [cytosol] + phosphate [cytosol]. 2-Demethylmenaquinone 8 uptake via ABC transporter, periplasmatic, no gene assigned.
- (3,4-dihydroxyphenyl)acetate [extracellular space] <=> (3,4-dihydroxyphenyl)acetate [periplasm]. (3,4-dihydroxyphenyl)acetate diffusion extracellular to periplasm, no gene assigned.
- (3,4-dihydroxyphenyl)acetate [periplasm] + H+ [periplasm] <=> (3,4-dihydroxyphenyl)acetate [cytosol] + H+ [cytosol]. (3,4-dihydroxyphenyl)acetate transport in via proton symport reversible, periplasmatic, no gene assigned.
- L-dopa [extracellular space] <=> L-dopa [periplasm]. L-dopa diffusion extracellular to periplasm, no gene assigned.
- L-dopa [periplasm] + Dopamine [cytosol] <=> L-dopa [cytosol] + Dopamine [periplasm]. L-Dopa/Dopamine antiport, periplasmatic, no gene assigned.
- Dopamine [extracellular space] <=> Dopamine [periplasm]. Dopamine diffusion extracellular to periplasm, no gene assigned.
- 3-Hydroxyphenylacetate [extracellular space] <=> 3-Hydroxyphenylacetate [periplasm]. 3-Hydroxyphenylacetate diffusion extracellular to periplasm, no gene assigned.
- 3-Hydroxyphenylacetate [periplasm] + H+ [periplasm] <=> 3-Hydroxyphenylacetate [cytosol] + H+ [cytosol]. 3-Hydroxyphenylacetate transport in via proton symport reversible, periplasmatic, no gene assigned.
- 4-Aminobutanoate [extracellular space] <=> 4-Aminobutanoate [periplasm]. 4-Aminobutanoate diffusion extracellular to periplasm, no gene assigned.
- 4-Aminobutanoate [periplasm] + H+ [periplasm] <=> 4-Aminobutanoate [cytosol] + H+ [cytosol]. Transport of 4-Aminobutyrate  via Proton Symport, Reversible, periplasmatic, no gene assigned.
- 5-Aminosalicylic Acid (Mesalamine) [extracellular space] <=> 5-Aminosalicylic Acid (Mesalamine) [periplasm]. 5-aminosalicylic acid (Mesalamine) diffusion extracellular to periplasm, no gene assigned.
- 5-Aminosalicylic Acid (Mesalamine) [periplasm] <=> 5-Aminosalicylic Acid (Mesalamine) [cytosol]. 5-aminosalicylic acid permease, periplasmatic, no gene assigned.
- 5-Fluorouracil [extracellular space] <=> 5-Fluorouracil [periplasm]. 5-Fluorouracil diffusion extracellular to periplasm, no gene assigned.
- 5-Fluorouracil [periplasm] <=> 5-Fluorouracil [cytosol]. 5-Fluorouracil transport via Faciliated Diffusion, periplasmatic, no gene assigned.
- 7-Aminoclonazepam [extracellular space] <=> 7-Aminoclonazepam [periplasm]. 7-Aminoclonazepam diffusion extracellular to periplasm, no gene assigned.
- N-Acetyl-5-Aminosalicylic Acid [cytosol] <=> N-Acetyl-5-Aminosalicylic Acid [periplasm]. N-Acetyl-5-Aminosalicylic Acid permease, periplasmatic, no gene assigned.
- N-Acetyl-5-Aminosalicylic Acid [extracellular space] <=> N-Acetyl-5-Aminosalicylic Acid [periplasm]. N-Acetyl-5-Aminosalicylic Acid diffusion extracellular to periplasm, no gene assigned.
- Acetaldehyde [extracellular space] <=> Acetaldehyde [periplasm]. acetaldehyde diffusion extracellular to periplasm, no gene assigned.
- Acetaldehyde [periplasm] <=> Acetaldehyde [cytosol]. Acetaldehyde Reversible Transport, periplasmatic, no gene assigned.
- N-acetyl-D-glucosamine [extracellular space] <=> N-acetyl-D-glucosamine [periplasm]. N-acetyl-D-glucosamine diffusion extracellular to periplasm, no gene assigned.
- N-acetyl-D-glucosamine [periplasm] + H+ [periplasm] => N-acetyl-D-glucosamine [cytosol] + H+ [cytosol]. N-acetylglucosamine transport via proton symport irreversible, periplasmatic, no gene assigned.
- N-acetyl-D-glucosamine [periplasm] + Phosphoenolpyruvate [cytosol] => N-acetyl-D-glucosamine 6-phosphate(2-) [cytosol] + Pyruvate [cytosol]. N-Acetyl-D-glucosamine transport via PEP:Pyr PTS, periplasmatic, no gene assigned.
- H+ [periplasm] + Pyruvate [periplasm] <=> H+ [cytosol] + Pyruvate [cytosol]. Transport of Pyruvate Reversible via Proton Symport, periplasmatic, no gene assigned.
- N-Acetylisoniazid [cytosol] <=> N-Acetylisoniazid [periplasm]. N-Acetylisoniazid permease, periplasmatic, no gene assigned.
- N-Acetylisoniazid [extracellular space] <=> N-Acetylisoniazid [periplasm]. N-Acetylisoniazid diffusion extracellular to periplasm, no gene assigned.
- N-acetylneuraminate [extracellular space] <=> N-acetylneuraminate [periplasm]. N-acetylneuraminate diffusion extracellular to periplasm, no gene assigned.
- N-acetylneuraminate [periplasm] + ATP [cytosol] + H2O [cytosol] => N-acetylneuraminate [cytosol] + ADP [cytosol] + H+ [cytosol] + phosphate [cytosol]. N-acetylneuraminic acid uptake via ABC transporter, periplasmatic, no gene assigned.
- Acetate [extracellular space] <=> Acetate [periplasm]. acetate diffusion extracellular to periplasm, no gene assigned.
- Acetate [periplasm] <=> Acetate [cytosol]. acetate transporter, periplasmatic, no gene assigned.
- Adenine [extracellular space] <=> Adenine [periplasm]. Adenine diffusion extracellular to periplasm, no gene assigned.
- Adenosine [extracellular space] <=> Adenosine [periplasm]. Adenosine diffusion extracellular to periplasm, no gene assigned.
- Adenosine [periplasm] + H+ [periplasm] <=> Adenosine [cytosol] + H+ [cytosol]. Adenosine Transport Cnt3, periplasmatic, no gene assigned.
- Adenosylcobalamin [extracellular space] <=> Adenosylcobalamin [periplasm]. Adenosylcobalamin diffusion extracellular to periplasm, no gene assigned.
- Adenosylcobalamin [periplasm] + ATP [cytosol] + H2O [cytosol] => Adenosylcobalamin [cytosol] + ADP [cytosol] + H+ [cytosol] + phosphate [cytosol]. Adenosylcobalamin transport via ABC system, periplasmatic, no gene assigned.
- Adenosylcobalamin [cytosol] => Adenosylcobalamin [periplasm]. Release of B12 by SIMPle Diffusion, periplasmatic, no gene assigned.
- 2-Oxoglutarate [extracellular space] <=> 2-Oxoglutarate [periplasm]. 2-Oxoglutarate diffusion extracellular to periplasm, no gene assigned.
- 2-Oxoglutarate [periplasm] + H+ [periplasm] <=> 2-Oxoglutarate [cytosol] + H+ [cytosol]. 2-oxoglutarate reversible transport via symport, periplasmatic, no gene assigned.
- L-alanyl-L-aspartate [extracellular space] <=> L-alanyl-L-aspartate [periplasm]. L-alanyl-L-aspartate diffusion extracellular to periplasm, no gene assigned.
- L-alanyl-L-aspartate [periplasm] + ATP [cytosol] + H2O [cytosol] => ADP [cytosol] + L-alanyl-L-aspartate [cytosol] + H+ [cytosol] + phosphate [cytosol]. L-alanyl-L-aspartate transport via ABC system, periplasmatic, no gene assigned.
- L-alanyl-L-glutamine [extracellular space] <=> L-alanyl-L-glutamine [periplasm]. L-alanyl-L-glutamine diffusion extracellular to periplasm, no gene assigned.
- L-alanyl-L-glutamine [periplasm] + ATP [cytosol] + H2O [cytosol] => ADP [cytosol] + L-alanyl-L-glutamine [cytosol] + H+ [cytosol] + phosphate [cytosol]. L-alanyl-L-glutamine transport via ABC system, periplasmatic, no gene assigned.
- L-alanyl-L-glutamate [extracellular space] <=> L-alanyl-L-glutamate [periplasm]. L-alanyl-L-glutamate diffusion extracellular to periplasm, no gene assigned.
- L-alanyl-L-glutamate [periplasm] + ATP [cytosol] + H2O [cytosol] => ADP [cytosol] + L-alanyl-L-glutamate [cytosol] + H+ [cytosol] + phosphate [cytosol]. L-alanyl-L-glutamate transport via ABC system, periplasmatic, no gene assigned.
- L-alanylglycine [extracellular space] <=> L-alanylglycine [periplasm]. L-alanylglycine diffusion extracellular to periplasm, no gene assigned.
- L-alanylglycine [periplasm] + ATP [cytosol] + H2O [cytosol] => ADP [cytosol] + L-alanylglycine [cytosol] + H+ [cytosol] + phosphate [cytosol]. L-alanylglycine transport via ABC system, periplasmatic, no gene assigned.
- L-alanyl-L-histidine [extracellular space] <=> L-alanyl-L-histidine [periplasm]. L-alanyl-L-histidine diffusion extracellular to periplasm, no gene assigned.
- L-alanyl-L-histidine [periplasm] + ATP [cytosol] + H2O [cytosol] => ADP [cytosol] + L-alanyl-L-histidine [cytosol] + H+ [cytosol] + phosphate [cytosol]. L-alanyl-L-histidine transport via ABC system, periplasmatic, no gene assigned.
- L-alanyl-L-leucine [extracellular space] <=> L-alanyl-L-leucine [periplasm]. L-alanyl-L-leucine diffusion extracellular to periplasm, no gene assigned.
- L-alanyl-L-leucine [periplasm] + ATP [cytosol] + H2O [cytosol] => ADP [cytosol] + L-alanyl-L-leucine [cytosol] + H+ [cytosol] + phosphate [cytosol]. L-alanyl-L-leucine transport via ABC system, periplasmatic, no gene assigned.
- L-alanyl-L-threonine [extracellular space] <=> L-alanyl-L-threonine [periplasm]. L-alanyl-L-threonine diffusion extracellular to periplasm, no gene assigned.
- L-alanyl-L-threonine [periplasm] + ATP [cytosol] + H2O [cytosol] => ADP [cytosol] + L-alanyl-L-threonine [cytosol] + H+ [cytosol] + phosphate [cytosol]. L-alanyl-L-threonine transport via ABC system, periplasmatic, no gene assigned.
- D-alanine [extracellular space] <=> D-alanine [periplasm]. D-alanine diffusion extracellular to periplasm, no gene assigned.
- D-alanine [periplasm] + H+ [periplasm] <=> D-alanine [cytosol] + H+ [cytosol]. D-Alanine Transport via Proton Symport, periplasmatic, no gene assigned.
- L-alanine [extracellular space] <=> L-alanine [periplasm]. L-alanine diffusion extracellular to periplasm, no gene assigned.
- L-alanine [periplasm] <=> L-alanine [cytosol]. Transport of Alanine via Pat4, periplasmatic, no gene assigned.
- L-alanine [periplasm] + H+ [periplasm] => L-alanine [cytosol] + H+ [cytosol]. L-alanine transport in via proton symport, periplasmatic, no gene assigned.
- Allantoin [extracellular space] <=> Allantoin [periplasm]. Allantoin diffusion extracellular to periplasm, no gene assigned.
- Allantoin [periplasm] + H+ [periplasm] <=> Allantoin [cytosol] + H+ [cytosol]. Allatoin transport in via proton symport, periplasmatic, no gene assigned.
- 7-Amino Nitrozepam [extracellular space] <=> 7-Amino Nitrozepam [periplasm]. 7-Amino Nitrozepam diffusion extracellular to periplasm, no gene assigned.
- Arabinotriose [extracellular space] <=> Arabinotriose [periplasm]. Arabinotriose diffusion extracellular to periplasm, no gene assigned.
- L-arabinose [extracellular space] <=> L-arabinose [periplasm]. L-arabinose diffusion extracellular to periplasm, no gene assigned.
- L-arabinose [periplasm] + ATP [cytosol] + H2O [cytosol] => ADP [cytosol] + L-arabinose [cytosol] + H+ [cytosol] + phosphate [cytosol]. L-arabinose transport via ABC system, periplasmatic (EC 3.6.3.17), no gene assigned.
- Arbutin [extracellular space] <=> Arbutin [periplasm]. Arbutin diffusion extracellular to periplasm, no gene assigned.
- Arbutin [periplasm] + Phosphoenolpyruvate [cytosol] => Arbutin 6-phosphate [cytosol] + Pyruvate [cytosol]. arbutin transport via PEP:Pyr PTS, periplasmatic, no gene assigned.
- L-arginine [extracellular space] <=> L-arginine [periplasm]. L-arginine diffusion extracellular to periplasm, no gene assigned.
- L-arginine [periplasm] + Ornithine [cytosol] <=> L-arginine [cytosol] + Ornithine [periplasm]. Y+Lat2 Utilized Transport, periplasmatic, no gene assigned.
- ATP [cytosol] + H2O [cytosol] + Ornithine [periplasm] => ADP [cytosol] + H+ [cytosol] + Ornithine [cytosol] + phosphate [cytosol]. ornithine transport via ABC system, periplasmatic (EC 3.6.3.21), no gene assigned.
- H+ [periplasm] + Ornithine [periplasm] <=> H+ [cytosol] + Ornithine [cytosol]. orntithine reversible transport in via proton symport, periplasmatic, no gene assigned.
- Ornithine [cytosol] + Putrescine [periplasm] <=> Ornithine [periplasm] + Putrescine [cytosol]. putrescine/ornithine antiporter, periplasmatic, no gene assigned.
- Ornithine [extracellular space] <=> Ornithine [periplasm]. Ornithine diffusion extracellular to periplasm, no gene assigned.
- L-aspartate [extracellular space] <=> L-aspartate [periplasm]. L-aspartate diffusion extracellular to periplasm, no gene assigned.
- L-aspartate [periplasm] + ATP [cytosol] + H2O [cytosol] => ADP [cytosol] + L-aspartate [cytosol] + H+ [cytosol] + phosphate [cytosol]. L-aspartate transport via ABC system, periplasmatic (EC 3.6.3.21), no gene assigned.
- L-aspartate [periplasm] + 2 H+ [periplasm] => L-aspartate [cytosol] + 2 H+ [cytosol]. Aspartate transport via proton symport (2 H) irreversible, periplasmatic, no gene assigned.
- L-aspartate [periplasm] + 3 H+ [periplasm] => L-aspartate [cytosol] + 3 H+ [cytosol]. L-asparate transport via proton symport (3 H), periplasmatic, no gene assigned.
- Benzamide [periplasm] + H+ [periplasm] <=> Benzamide [cytosol] + H+ [cytosol]. Benzamide transport via proton symport, periplasm, no gene assigned.
- benzoate [cytosol] => benzoate [periplasm]. beta-glucuronidase reaction product export Benzoate, periplasmatic, no gene assigned.
- benzoate [extracellular space] <=> benzoate [periplasm]. benzoate diffusion extracellular to periplasm, no gene assigned.
- chenodeoxycholate [extracellular space] <=> chenodeoxycholate [periplasm]. chenodeoxycholate diffusion extracellular to periplasm, no gene assigned.
- calcium(2+) [extracellular space] <=> calcium(2+) [periplasm]. calcium(2+) diffusion extracellular to periplasm (EC 3.6.3.8), no gene assigned.
- calcium(2+) [periplasm] + H+ [cytosol] => calcium(2+) [cytosol] + H+ [periplasm]. Calcium transport via proton antiport, irreversible, periplasmatic, no gene assigned.
- Cob(I)alamin [extracellular space] <=> Cob(I)alamin [periplasm]. Cob(I)alamin diffusion extracellular to periplasm, no gene assigned.
- ATP [cytosol] + Cob(I)alamin [periplasm] + H2O [cytosol] => ADP [cytosol] + Cob(I)alamin [cytosol] + H+ [cytosol] + phosphate [cytosol]. Cob(1)alamin transport via ABC system, periplasmatic (EC 3.6.3.33), no gene assigned.
- Cob(I)alamin [cytosol] => Cob(I)alamin [periplasm]. Cobalamin secretion, periplasmatic, no gene assigned.
- Cob(II)alamin [extracellular space] <=> Cob(II)alamin [periplasm]. Cob(II)alamin diffusion extracellular to periplasm, no gene assigned.
- ATP [cytosol] + Cob(II)alamin [periplasm] + H2O [cytosol] => ADP [cytosol] + Cob(II)alamin [cytosol] + H+ [cytosol] + phosphate [cytosol]. Cob(II)alamin transport via ABC system, periplasmatic, no gene assigned.
- ATP [cytosol] + Cadmium [cytosol] + H2O [cytosol] => ADP [cytosol] + Cadmium [periplasm] + H+ [cytosol] + phosphate [cytosol]. cadmium transport out via ABC system, periplasmatic, no gene assigned.
- Cadmium [extracellular space] <=> Cadmium [periplasm]. Cadmium diffusion extracellular to periplasm, no gene assigned.
- L-cysteinylglycine [extracellular space] <=> L-cysteinylglycine [periplasm]. L-cysteinylglycine diffusion extracellular to periplasm, no gene assigned.
- ATP [cytosol] + L-cysteinylglycine [periplasm] + H2O [cytosol] => ADP [cytosol] + L-cysteinylglycine [cytosol] + H+ [cytosol] + phosphate [cytosol]. L-cysteinylglycine transport via ABC system, periplasmatic, no gene assigned.
- Chloramphenicol [extracellular space] <=> Chloramphenicol [periplasm]. Chloramphenicol diffusion extracellular to periplasm, no gene assigned.
- Cholate [extracellular space] <=> Cholate [periplasm]. Cholate diffusion extracellular to periplasm, no gene assigned.
- Citrate [extracellular space] <=> Citrate [periplasm]. Citrate diffusion extracellular to periplasm, no gene assigned.
- Citrate [periplasm] + H+ [periplasm] => Citrate [cytosol] + H+ [cytosol]. citrate transport in via proton symport, periplasmatic, no gene assigned.
- Citrate [periplasm] + Succinate [cytosol] <=> Citrate [cytosol] + Succinate [periplasm]. Citrate transport via succinate antiport, periplasmatic, no gene assigned.
- 2 H+ [periplasm] + Succinate [periplasm] => 2 H+ [cytosol] + Succinate [cytosol]. succinate transport via proton symport (2 H), periplasmatic, no gene assigned.
- Succinate [cytosol] <=> Succinate [periplasm]. Succinate transport via diffusion, periplasmatic, no gene assigned.
- 3 H+ [periplasm] + Succinate [periplasm] => 3 H+ [cytosol] + Succinate [cytosol]. Succintate transport via proton symport (3 H), periplasmatic, no gene assigned.
- Succinate [extracellular space] <=> Succinate [periplasm]. Succinate diffusion extracellular to periplasm, no gene assigned.
- Chloride [extracellular space] <=> Chloride [periplasm]. Chloride diffusion extracellular to periplasm, no gene assigned.
- Chloride [periplasm] <=> Chloride [cytosol]. Major Facilitator(MFS) TCDB:2.A.1.14.6, periplasmatic, no gene assigned.
- CO2 [extracellular space] <=> CO2 [periplasm]. carbon dioxide diffusion extracellular to periplasm, no gene assigned.
- CO2 [periplasm] <=> CO2 [cytosol]. CO2 Transporter via Diffusion, periplasmatic, no gene assigned.
- Co2+ [extracellular space] <=> Co2+ [periplasm]. Co2+ diffusion extracellular to periplasm, no gene assigned.
- Co2+ [cytosol] <=> Co2+ [periplasm]. cobalt transport in/out via permease (no H+), periplasmatic, no gene assigned.
- L-Carnitine [extracellular space] <=> L-Carnitine [periplasm]. L-Carnitine diffusion extracellular to periplasm, no gene assigned.
- L-Carnitine [periplasm] + gamma-butyrobetaine [cytosol] <=> L-Carnitine [cytosol] + gamma-butyrobetaine [periplasm]. Carnitine/butyrobetaine antiporter, periplasmatic, no gene assigned.
- gamma-butyrobetaine [extracellular space] <=> gamma-butyrobetaine [periplasm]. gamma-butyrobetaine diffusion extracellular to periplasm, no gene assigned.
- cytosine [extracellular space] <=> cytosine [periplasm]. cytosine diffusion extracellular to periplasm, no gene assigned.
- cytosine [periplasm] + H+ [periplasm] => cytosine [cytosol] + H+ [cytosol]. cytosine transport in via proton symport, periplasmatic, no gene assigned.
- crotonobetaine [extracellular space] <=> crotonobetaine [periplasm]. crotonobetaine diffusion extracellular to periplasm, no gene assigned.
- crotonobetaine [cytosol] => crotonobetaine [periplasm]. Crotonobetaine transport, periplasmatic, no gene assigned.
- Cu2+ [extracellular space] <=> Cu2+ [periplasm]. Cu2+ diffusion extracellular to periplasm, no gene assigned.
- ATP [cytosol] + Cu2+ [periplasm] + H2O [cytosol] => ADP [cytosol] + Cu2+ [cytosol] + H+ [cytosol] + phosphate [cytosol]. Copper transport via ABC system, periplasmatic, no gene assigned.
- ATP [cytosol] + Cu2+ [cytosol] + H2O [cytosol] => ADP [cytosol] + Cu2+ [periplasm] + H+ [cytosol] + phosphate [cytosol]. Copper export via ATPase, periplasmatic, no gene assigned.
- L-cysteine [extracellular space] <=> L-cysteine [periplasm]. L-cysteine diffusion extracellular to periplasm, no gene assigned.
- L-cysteine [periplasm] + H+ [periplasm] <=> L-cysteine [cytosol] + H+ [cytosol]. L-cysteine reversible transport via proton symport, periplasmatic, no gene assigned.
- Cytidine [extracellular space] <=> Cytidine [periplasm]. Cytidine diffusion extracellular to periplasm, no gene assigned.
- Cytidine [periplasm] + H+ [periplasm] <=> Cytidine [cytosol] + H+ [cytosol]. Cytidine Transport in via Proton Symport, Reversible, periplasmatic, no gene assigned.
- Clonazepam [extracellular space] <=> Clonazepam [periplasm]. Clonazepam diffusion extracellular to periplasm, no gene assigned.
- 2-deoxyadenosine [extracellular space] <=> 2-deoxyadenosine [periplasm]. 2-deoxyadenosine diffusion extracellular to periplasm, no gene assigned.
- 2-deoxyadenosine [periplasm] + H+ [periplasm] <=> 2-deoxyadenosine [cytosol] + H+ [cytosol]. deoxyadenosine transport in via proton symport reversible, periplasmatic, no gene assigned.
- deoxycholic acid [extracellular space] <=> deoxycholic acid [periplasm]. deoxycholic acid diffusion extracellular to periplasm, no gene assigned.
- Deoxycytidine [extracellular space] <=> Deoxycytidine [periplasm]. Deoxycytidine diffusion extracellular to periplasm, no gene assigned.
- Deoxycytidine [periplasm] + H+ [periplasm] <=> Deoxycytidine [cytosol] + H+ [cytosol]. deoxycytidine transport in via proton symport reversible, periplasmatic, no gene assigned.
- Gemcitabine [extracellular space] <=> Gemcitabine [periplasm]. Gemcitabine diffusion extracellular to periplasm, no gene assigned.
- Gemcitabine + H2O + H+ => 2,2-Difluorodeoxyuridine + Ammonium in the periplasm. Cytidine Deaminase (Gemcitabine), periplasmatic, no gene assigned.
- 2,2-Difluorodeoxyuridine [extracellular space] <=> 2,2-Difluorodeoxyuridine [periplasm]. 2,2-Difluorodeoxyuridine diffusion extracellular to periplasm, no gene assigned.
- glycochenodeoxycholate [extracellular space] <=> glycochenodeoxycholate [periplasm]. glycochenodeoxycholate diffusion extracellular to periplasm, no gene assigned.
- Deoxyguanosine [extracellular space] <=> Deoxyguanosine [periplasm]. Deoxyguanosine diffusion extracellular to periplasm, no gene assigned.
- Deoxyguanosine [periplasm] + H+ [periplasm] => Deoxyguanosine [cytosol] + H+ [cytosol]. deoxyguanosine transport in via proton symport, periplasmatic, no gene assigned.
- Deoxyinosine [extracellular space] <=> Deoxyinosine [periplasm]. Deoxyinosine diffusion extracellular to periplasm, no gene assigned.
- Deoxyinosine [periplasm] + H+ [periplasm] => Deoxyinosine [cytosol] + H+ [cytosol]. deoxyinosine transport in via proton symport, periplasmatic, no gene assigned.
- Dimethyl sulfoxide [extracellular space] <=> Dimethyl sulfoxide [periplasm]. Dimethyl sulfoxide diffusion extracellular to periplasm, no gene assigned.
- Dimethyl sulfide [extracellular space] <=> Dimethyl sulfide [periplasm]. Dimethyl sulfide diffusion extracellular to periplasm, no gene assigned.
- 2-deoxy-D-ribose [extracellular space] <=> 2-deoxy-D-ribose [periplasm]. 2-deoxy-D-ribose diffusion extracellular to periplasm, no gene assigned.
- ATP [cytosol] + 2-deoxy-D-ribose [periplasm] + H2O [cytosol] => ADP [cytosol] + 2-deoxy-D-ribose [cytosol] + H+ [cytosol] + phosphate [cytosol]. Deoxyribose transport via ABC system, periplasmatic, no gene assigned.
- Deoxyuridine [extracellular space] <=> Deoxyuridine [periplasm]. Deoxyuridine diffusion extracellular to periplasm, no gene assigned.
- Deoxyuridine [periplasm] + H+ [periplasm] => Deoxyuridine [cytosol] + H+ [cytosol]. deoxyuridine transport in via proton symport, periplasmatic, no gene assigned.
- Ethanolamine [extracellular space] <=> Ethanolamine [periplasm]. etha[c] diffusion extracellular to periplasm, no gene assigned.
- Ethanolamine [periplasm] + H+ [periplasm] => Ethanolamine [cytosol] + H+ [cytosol]. Ethanolamine transport in via proton symport, periplasmatic, no gene assigned.
- Ethanol [extracellular space] <=> Ethanol [periplasm]. ethanol diffusion extracellular to periplasm, no gene assigned.
- Ethanol [periplasm] + H+ [periplasm] <=> Ethanol [cytosol] + H+ [cytosol]. ethanol reversible transport via proton symport, periplasmatic, no gene assigned.
- 5-Fluorocytosine [extracellular space] <=> 5-Fluorocytosine [periplasm]. 5-Fluorocytosine diffusion extracellular to periplasm, no gene assigned.
- 5-Fluorocytosine [periplasm] <=> 5-Fluorocytosine [cytosol]. 5-fluorocytosine transport via Faciliated Diffusion, periplasmatic, no gene assigned.
- Fe2+ [extracellular space] <=> Fe2+ [periplasm]. Fe2+ diffusion extracellular to periplasm, no gene assigned.
- ATP [cytosol] + Fe2+ [periplasm] + H2O [cytosol] => ADP [cytosol] + Fe2+ [cytosol] + H+ [cytosol] + phosphate [cytosol]. iron (II) transport via ABC system, periplasmatic, no gene assigned.
- Fe3+ [extracellular space] <=> Fe3+ [periplasm]. Fe3+ diffusion extracellular to periplasm, no gene assigned.
- ATP [cytosol] + Fe3+ [periplasm] + H2O [cytosol] => ADP [cytosol] + Fe3+ [cytosol] + H+ [cytosol] + phosphate [cytosol]. iron (III) transport via ABC system, periplasmatic (EC 3.6.3.30), no gene assigned.
- Ferrichrome [extracellular space] <=> Ferrichrome [periplasm]. Ferrichrome diffusion extracellular to periplasm, no gene assigned.
- ATP [cytosol] + Ferrichrome [periplasm] + H2O [cytosol] => ADP [cytosol] + Ferrichrome [cytosol] + H+ [cytosol] + phosphate [cytosol]. Ferrichrome transport via ABC module, periplasmatic (EC 3.6.3.34), no gene assigned.
- Formate [extracellular space] <=> Formate [periplasm]. Formate diffusion extracellular to periplasm, no gene assigned.
- Formate [periplasm] + H+ [periplasm] <=> Formate [cytosol] + H+ [cytosol]. formate transport in via proton symport, periplasmatic, no gene assigned.
- D-Fructose [extracellular space] <=> D-Fructose [periplasm]. D-Fructose diffusion extracellular to periplasm, no gene assigned.
- D-Fructose [periplasm] + Phosphoenolpyruvate [cytosol] => D-Fructose 1-phosphate [cytosol] + Pyruvate [cytosol]. D-fructose transport via PEP:Pyr PTS, periplasmatic, no gene assigned.
- L-Fucose 1-phosphate [extracellular space] <=> L-Fucose 1-phosphate [periplasm]. L-Fucose 1-phosphate diffusion extracellular to periplasm, no gene assigned.
- L-Fucose 1-phosphate [periplasm] + 2 phosphate [cytosol] <=> L-Fucose 1-phosphate [cytosol] + 2 phosphate [periplasm]. Fucose 1-phosphate transport via phosphate antiport, periplasmatic, no gene assigned.
- L-fucose [extracellular space] <=> L-fucose [periplasm]. L-fucose diffusion extracellular to periplasm, no gene assigned.
- 2 L-fucose [periplasm] + H+ [periplasm] <=> 2 L-fucose [cytosol] + H+ [cytosol]. L-fucose transport via proton symport (2 per proton), periplasmatic, no gene assigned.
- Fumarate [extracellular space] <=> Fumarate [periplasm]. Fumarate diffusion extracellular to periplasm, no gene assigned.
- Fumarate [periplasm] + 2 H+ [periplasm] => Fumarate [cytosol] + 2 H+ [cytosol]. Fumarate transport via proton symport (2 H), periplasmatic, no gene assigned.
- Fumarate [periplasm] + H+ [periplasm] <=> Fumarate [cytosol] + H+ [cytosol]. fumarate reversible transport via symport, periplasmatic, no gene assigned.
- D-Glucose 6-phosphate [extracellular space] <=> D-Glucose 6-phosphate [periplasm]. D-Glucose 6-phosphate diffusion extracellular to periplasm, no gene assigned.
- D-Glucose 6-phosphate [periplasm] + 2 phosphate [cytosol] => D-Glucose 6-phosphate [cytosol] + 2 phosphate [periplasm]. Glucose-6-phosphate transport via phosphate antiport, periplasmatic, no gene assigned.
- D-Galactarate [extracellular space] <=> D-Galactarate [periplasm]. D-Galactarate diffusion extracellular to periplasm, no gene assigned.
- D-Galactarate [periplasm] + H+ [periplasm] <=> D-Galactarate [cytosol] + H+ [cytosol]. galactarate transport in via proton symport, periplasmatic, no gene assigned.
- galactitol [extracellular space] <=> galactitol [periplasm]. galactitol diffusion extracellular to periplasm, no gene assigned.
- galactitol [periplasm] + Phosphoenolpyruvate [cytosol] => Galactitol 1-phosphate [cytosol] + Pyruvate [cytosol]. Galactitol transport via PEP:Pyr PTS, periplasmatic, no gene assigned.
- D-Galacturonate [cytosol] + H+ [cytosol] <=> D-Galacturonate [periplasm] + H+ [periplasm]. galacturonate transport in via proton symport, periplasmatic, no gene assigned.
- D-Galacturonate [extracellular space] <=> D-Galacturonate [periplasm]. D-Galacturonate diffusion extracellular to periplasm, no gene assigned.
- D-Galactose [extracellular space] <=> D-Galactose [periplasm]. D-Galactose diffusion extracellular to periplasm, no gene assigned.
- ATP [cytosol] + D-Galactose [periplasm] + H2O [cytosol] => ADP [cytosol] + D-Galactose [cytosol] + H+ [cytosol] + phosphate [cytosol]. D-galactose transport via ABC system, periplasmatic (EC 3.6.3.17), no gene assigned.
- D-Galactose [periplasm] + 2 H+ [periplasm] <=> D-Galactose [cytosol] + 2 H+ [cytosol]. D-Galactose Transport via Proton Symport, periplasmatic, no gene assigned.
- D-Glucosamine [extracellular space] <=> D-Glucosamine [periplasm]. D-Glucosamine diffusion extracellular to periplasm, no gene assigned.
- D-Glucosamine [periplasm] + Phosphoenolpyruvate [cytosol] => D-Glucosamine 6-phosphate [cytosol] + Pyruvate [cytosol]. D-glucosamine transport via PEP:Pyr PTS, periplasmatic, no gene assigned.
- D-Glucosamine [periplasm] + H+ [periplasm] <=> D-Glucosamine [cytosol] + H+ [cytosol]. glucosamine transport (proton symport), periplasmatic, no gene assigned.
- gamma-butyrobetaine [cytosol] => gamma-butyrobetaine [periplasm]. gamma-butyrobetaine transport, periplasmatic, no gene assigned.
- glycolaldehyde [extracellular space] <=> glycolaldehyde [periplasm]. glycolaldehyde diffusion extracellular to periplasm, no gene assigned.
- glycolaldehyde [periplasm] <=> glycolaldehyde [cytosol]. Glycoaldehydye reversible transport, periplasmatic, no gene assigned.
- glycocholate [extracellular space] <=> glycocholate [periplasm]. Glycocholate diffusion extracellular to periplasm, no gene assigned.
- D-gluconate [extracellular space] <=> D-gluconate [periplasm]. D-gluconate diffusion extracellular to periplasm, no gene assigned.
- D-gluconate [periplasm] + H+ [periplasm] <=> D-gluconate [cytosol] + H+ [cytosol]. D-gluconate transport via proton symport, reversible, periplasmatic, no gene assigned.
- D-glucarate(2-) [extracellular space] <=> D-glucarate(2-) [periplasm]. D-glucarate(2-) diffusion extracellular to periplasm, no gene assigned.
- D-glucarate(2-) [periplasm] + H+ [periplasm] <=> D-glucarate(2-) [cytosol] + H+ [cytosol]. glucarate transport in via proton symport, periplasmatic, no gene assigned.
- D-glucuronate [extracellular space] <=> D-glucuronate [periplasm]. D-glucuronate diffusion extracellular to periplasm, no gene assigned.
- D-glucuronate [periplasm] + H+ [periplasm] <=> D-glucuronate [cytosol] + H+ [cytosol]. glucuronate transport in via proton symport, periplasmatic, no gene assigned.
- D-glucose [extracellular space] <=> D-glucose [periplasm]. D-glucose diffusion extracellular to periplasm, no gene assigned.
- ATP [cytosol] + D-glucose [periplasm] + H2O [cytosol] => ADP [cytosol] + D-glucose [cytosol] + H+ [cytosol] + phosphate [cytosol]. D-glucose transport via ABC system, periplasmatic (EC 3.6.3.17), no gene assigned.
- D-glucose [periplasm] + Phosphoenolpyruvate [cytosol] => D-Glucose 6-phosphate [cytosol] + Pyruvate [cytosol]. D-glucose transport via PEP:Pyr PTS, periplasmatic, no gene assigned.
- D-glucose [periplasm] + H+ [periplasm] => D-glucose [cytosol] + H+ [cytosol]. D-glucose transport in via proton symport, periplasmatic, no gene assigned.
- L-glutamine [extracellular space] <=> L-glutamine [periplasm]. L-glutamine diffusion extracellular to periplasm, no gene assigned.
- ATP [cytosol] + L-glutamine [periplasm] + H2O [cytosol] => ADP [cytosol] + L-glutamine [cytosol] + H+ [cytosol] + phosphate [cytosol]. L-glutamine transport via ABC system, periplasmatic (EC 3.6.3.21), no gene assigned.
- L-glutamate [extracellular space] <=> L-glutamate [periplasm]. L-glutamate diffusion extracellular to periplasm, no gene assigned.
- ATP [cytosol] + L-glutamate [periplasm] + H2O [cytosol] => ADP [cytosol] + L-glutamate [cytosol] + H+ [cytosol] + phosphate [cytosol]. L-glutamate transport via ABC system, periplasmatic (EC 3.6.3.21), no gene assigned.
- L-glutamate [periplasm] + H+ [periplasm] <=> L-glutamate [cytosol] + H+ [cytosol]. L-glutamate transport via proton symport, reversible, periplasmatic, no gene assigned.
- L-glutamate [periplasm] + Sodium [periplasm] => L-glutamate [cytosol] + Sodium [cytosol]. Major Facilitator (Mfs) Tcdb:2.A.18.6.3, periplasmatic, no gene assigned.
- Glycyl-L-asparagine [extracellular space] <=> Glycyl-L-asparagine [periplasm]. Glycyl-L-asparagine diffusion extracellular to periplasm, no gene assigned.
- ATP [cytosol] + Glycyl-L-asparagine [periplasm] + H2O [cytosol] => ADP [cytosol] + Glycyl-L-asparagine [cytosol] + H+ [cytosol] + phosphate [cytosol]. Glycyl-L-asparagine transport via ABC system, periplasmatic, no gene assigned.
- Glycyl-L-aspartate [extracellular space] <=> Glycyl-L-aspartate [periplasm]. Glycyl-L-aspartate diffusion extracellular to periplasm, no gene assigned.
- ATP [cytosol] + Glycyl-L-aspartate [periplasm] + H2O [cytosol] => ADP [cytosol] + Glycyl-L-aspartate [cytosol] + H+ [cytosol] + phosphate [cytosol]. Glycyl-L-aspartate transport via ABC system, periplasmatic, no gene assigned.
- glycine betaine [extracellular space] <=> glycine betaine [periplasm]. glycine betaine diffusion extracellular to periplasm, no gene assigned.
- ATP [cytosol] + glycine betaine [periplasm] + H2O [cytosol] => ADP [cytosol] + glycine betaine [cytosol] + H+ [cytosol] + phosphate [cytosol]. Glycine betaine transport via ABC system, periplasmatic, no gene assigned.
- Glycerol 3-phosphate [extracellular space] <=> Glycerol 3-phosphate [periplasm]. Glycerol 3-phosphate diffusion extracellular to periplasm, no gene assigned.
- ATP [cytosol] + Glycerol 3-phosphate [periplasm] + H2O [cytosol] => ADP [cytosol] + Glycerol 3-phosphate [cytosol] + H+ [cytosol] + phosphate [cytosol]. sn-Glycerol 3-phosphate transport via ABC system, periplasmatic (EC 3.6.3.20), no gene assigned.

Subsystem: Transport, periplasmatic